A KEGG organism pathway
Organism: Streptomyces noursei ATCC 11455 (Prokaryotes > Bacteria > Actinomycetota > Streptomyces)
Derived from the reference map by orthology, which does not show that the pathway is active here.

Reactions
Dolichyl phosphate D-mannose + [Protein]-L-serine => (Man)1 (Ser/Thr)1. Dolichyl phosphate D-mannose + [Protein]-L-serine <=> Dolichyl phosphate + G13027 (R07620, EC 2.4.1.109). Catalysed by dolichyl-phosphate-mannose-protein mannosyltransferase: SNOUR_24610.

The pathway described above: Mannose type O-glycan biosynthesis - Streptomyces noursei ATCC 11455
KEGG pathway snr00515
Class: Metabolism > Glycan biosynthesis and metabolism
